One subsystem of SYNPD (opencobra/COBRA.papers), a genome-scale metabolic model of Homo sapiens: 9 reactions and 101 genes (part 2 of 3).

(continued) and ATP5PF and ATP5MF and ATP5ME and ATP5PB) or (ATP5MG and NSF and ATP5MC1 and ATP5MF and ATP5PD and ATP5PF and ATP5ME and ATP5PB) or (ATP5MG and NSF and ATP5PD and ATP5PF and ATP5MC2 and ATP5PB and ATP5MF and ATP5ME) or (NSF and ATP5MF and ATP5PB and ATP5PD and ATP5PF and ATP5ME and ATP5MC3 and ATP5MG) or (ATP5MG and ATP5MC2 and NSF and ATP5PD and ATP5MF and ATP5PB and ATP5PF and ATP5ME) or (NSF and ATP5MF and ATP5PB and ATP5PD and ATP5ME and ATP5MC3 and ATP5MG and ATP5PF) or (ATP5MC2 and NSF and ATP5PB and ATP5PD and ATP5ME and ATP5MG and ATP5MF and ATP5PF) or (ATP5MC3 and NSF and ATP5MF and ATP5PB and ATP5PD and ATP5ME and ATP5MG and ATP5PF) or (NSF and ATP5PD and ATP5PF and ATP5ME and ATP5MC3 and ATP5PB and ATP5MG and ATP5MF) or (NSF and ATP5PB and ATP5PF and ATP5PD and ATP5ME and ATP5MC3 and ATP5MG and ATP5MF) or (ATP5MG and NSF and ATP5PD and ATP5MF and ATP5PB and ATP5PF and ATP5MC1 and ATP5ME) or (NSF and ATP5MF and ATP5PB and ATP5PD and ATP5MC1 and ATP5ME and ATP5MG and ATP5PF) or (NSF and ATP5MF and ATP5PB and ATP5PD and ATP5ME and ATP5MG and ATP5PF and ATP5MC3) or (ATP5MG and NSF and ATP5PD and ATP5PF and ATP5MC2 and ATP5MF and ATP5ME and ATP5PB) or (ATP5MG and NSF and ATP5MC1 and ATP5MF and ATP5PB and ATP5PD and ATP5PF and ATP5ME) or (ATP5MG and ATP5MC2 and NSF and ATP5PD and ATP5PF and ATP5MF and ATP5ME and ATP5PB) or (NSF and ATP5PB and ATP5PD and ATP5PF and ATP5ME and ATP5MG and ATP5MC2 and ATP5MF) or (ATP5MG and NSF and ATP5PD and ATP5MF and ATP5PF and ATP5MC2 and ATP5PB and ATP5ME) or (ATP5MC3 and NSF and ATP5PD and ATP5ME and ATP5PB and ATP5MG and ATP5MF and ATP5PF) or (ATP5MG and ATP5MC2 and NSF and ATP5PD and ATP5MF and ATP5PF and ATP5PB and ATP5ME) or (NSF and ATP5PB and ATP5PD and ATP5ME and ATP5MG and ATP5MF and ATP5MC3 and ATP5PF) or (ATP5MC2 and NSF and ATP5PB and ATP5PD and ATP5PF and ATP5ME and ATP5MG and ATP5MF) or (ATP5MG and NSF and ATP5PD and ATP5MF and ATP5PF and ATP5MC3 and ATP5ME and ATP5PB) or (NSF and ATP5PB and ATP5PD and ATP5ME and ATP5MG and ATP5PF and ATP5MC3 and ATP5MF) or (ATP5MG and NSF and ATP5PD and ATP5MF and ATP5PB and ATP5PF and ATP5ME and ATP5MC3) or (ATP5MG and NSF and ATP5PD and ATP5MF and ATP5PB and ATP5PF and ATP5ME and ATP5MC3) or (ATP5MC3 and NSF and ATP5PB and ATP5PD and ATP5ME and ATP5MG and ATP5PF and ATP5MF) or (ATP5MC3 and ATP5MG and NSF and ATP5PD and ATP5MF and ATP5PB and ATP5PF and ATP5ME) or (NSF and ATP5PB and ATP5PD and ATP5MC1 and ATP5ME and ATP5MG and ATP5MF and ATP5PF) or (ATP5MG and NSF and ATP5PD and ATP5MF and ATP5MC3 and ATP5PF and ATP5ME and ATP5PB) or (NSF and ATP5PD and ATP5PF and ATP5ME and ATP5MC3 and ATP5PB and ATP5MG and ATP5MF) or (ATP5MG and NSF and ATP5PD and ATP5MF and ATP5PB and ATP5MC3 and ATP5PF and ATP5ME) or (ATP5MG and NSF and ATP5PD and ATP5PF and ATP5MF and ATP5ME and ATP5MC3 and ATP5PB) or (NSF and ATP5PB and ATP5PD and ATP5ME and ATP5MC3 and ATP5MG and ATP5MF and ATP5PF) or (ATP5MG and ATP5MC2 and NSF and ATP5PD and ATP5PB and ATP5PF and ATP5MF and ATP5ME) or (NSF and ATP5PF and ATP5PB and ATP5PD and ATP5MC1 and ATP5ME and ATP5MG and ATP5MF) or (ATP5MC3 and NSF and ATP5PD and ATP5PF and ATP5ME and ATP5PB and ATP5MG and ATP5MF) or (ATP5MG and ATP5MC2 and NSF and ATP5PD and ATP5MF and ATP5PF and ATP5ME and ATP5PB) or (ATP5MG and NSF and ATP5PD and ATP5PB and ATP5MF and ATP5MC3 and ATP5PF and ATP5ME) or (ATP5MG and NSF and ATP5PD and ATP5MF and ATP5PB and ATP5PF and ATP5MC3 and ATP5ME) or (NSF and ATP5PB and ATP5PD and ATP5PF and ATP5ME and ATP5MG and ATP5MC2 and ATP5MF) or (ATP5MG and NSF and ATP5PD and ATP5PB and ATP5MF and ATP5MC2 and ATP5PF and ATP5ME) or (ATP5MC3 and ATP5MG and NSF and ATP5PD and ATP5MF and ATP5PF and ATP5ME and ATP5PB) or (NSF and ATP5MF and ATP5PD and ATP5ME and ATP5PB and ATP5MG and ATP5MC2 and ATP5PF) or (NSF and ATP5PB and ATP5PD and ATP5PF and ATP5MC1 and ATP5ME and ATP5MG and ATP5MF) or (ATP5MC2 and NSF and ATP5MF and ATP5PB and ATP5PD and ATP5ME and ATP5MG and ATP5PF) or (ATP5MC3 and ATP5MG and NSF and ATP5PD and ATP5PB and ATP5PF and ATP5MF and ATP5ME) or (ATP5MC3 and ATP5MG and NSF and ATP5PD and ATP5MF and ATP5PF and ATP5ME and ATP5PB) or (ATP5MG and NSF and ATP5PD and ATP5PB and ATP5MF and ATP5MC1 and ATP5PF and ATP5ME) or (ATP5MG and NSF and ATP5PD and ATP5MF and ATP5MC2 and ATP5PB and ATP5PF and ATP5ME) or (ATP5MG and NSF and ATP5MC1 and ATP5PD and ATP5PB and ATP5MF and ATP5PF and ATP5ME) or (ATP5MC3 and ATP5MG and NSF and ATP5PD and ATP5MF and ATP5PB and ATP5PF and ATP5ME) or (ATP5MG and NSF and ATP5MC1 and ATP5PD and ATP5MF and ATP5PB and ATP5PF and ATP5ME) or (ATP5MG and NSF and ATP5PD and ATP5MF and ATP5PB and ATP5PF and ATP5MC1 and ATP5ME) or (ATP5MG and NSF and ATP5PD and ATP5MF and ATP5PF and ATP5ME and ATP5MC3 and ATP5PB) or (ATP5MC2 and NSF and ATP5PB and ATP5PD and ATP5PF and ATP5ME and ATP5MG and ATP5MF) or (ATP5MG and NSF and ATP5MC1 and ATP5PD and ATP5PB and ATP5MF and ATP5PF and ATP5ME) or (NSF and ATP5MF and ATP5PB and ATP5PD and ATP5ME and ATP5MC3 and ATP5MG and ATP5PF) or (NSF and ATP5PB and ATP5PD and ATP5ME and ATP5MC3 and ATP5MG and ATP5PF and ATP5MF) or (ATP5MG and NSF and ATP5MC1 and ATP5PB and ATP5PD and ATP5PF and ATP5MF and ATP5ME) or (ATP5MC3 and ATP5MG and NSF and ATP5PD and ATP5PB and ATP5PF and ATP5MF and ATP5ME) or (ATP5MG and NSF and ATP5PD and ATP5MF and ATP5PF and ATP5MC1 and ATP5ME and ATP5PB) or (ATP5MG and NSF and ATP5MC1 and ATP5PB and ATP5MF and ATP5PD and ATP5PF and ATP5ME) or (ATP5MC3 and NSF and ATP5MF and ATP5PD and ATP5PF and ATP5ME and ATP5PB and ATP5MG) or (ATP5MG and NSF and ATP5PD and ATP5PB and ATP5PF and ATP5MF and ATP5MC3 and ATP5ME) or (ATP5MG and NSF and ATP5PD and ATP5MF and ATP5PF and ATP5MC1 and ATP5ME and ATP5PB) or (ATP5MG and NSF and ATP5PD and ATP5PB and ATP5MF and ATP5PF and ATP5ME and ATP5MC3) or (ATP5MG and NSF and ATP5PD and ATP5MF and ATP5MC2 and ATP5PF and ATP5ME and ATP5PB) or (NSF and ATP5PB and ATP5PD and ATP5ME and ATP5MG and ATP5MC2 and ATP5MF and ATP5PF) or (NSF and ATP5MF and ATP5PB and ATP5PD and ATP5PF and ATP5ME and ATP5MG and ATP5MC3) or (ATP5MG and NSF and ATP5PD and ATP5PB and ATP5MF and ATP5MC2 and ATP5PF and ATP5ME) or (ATP5MC2 and NSF and ATP5MF and ATP5PB and ATP5PD and ATP5PF and ATP5ME and ATP5MG) or (NSF and ATP5MF and ATP5PB and ATP5PD and ATP5MC1 and ATP5ME and ATP5MG and ATP5PF) or (NSF and ATP5MF and ATP5PF and ATP5PD and ATP5ME and ATP5PB and ATP5MG and ATP5MC2) or (ATP5MG and NSF and ATP5MC1 and ATP5PD and ATP5MF and ATP5PF and ATP5ME and ATP5PB) or (ATP5MG and NSF and ATP5MC1 and ATP5PD and ATP5PF and ATP5MF and ATP5ME and ATP5PB) or (ATP5MG and NSF and ATP5PD and ATP5PF and ATP5MF and ATP5MC1 and ATP5ME and ATP5PB) or (ATP5MG and NSF and ATP5PD and ATP5MF and ATP5MC1 and ATP5PF and ATP5ME and ATP5PB) or (ATP5MG and NSF and ATP5MC1 and ATP5PD and ATP5PF and ATP5MF and ATP5ME and ATP5PB) or (ATP5MC2 and NSF and ATP5PD and ATP5ME and ATP5PB and ATP5MG and ATP5PF and ATP5MF) or (ATP5MG and NSF and ATP5PD and ATP5MF and ATP5PB and ATP5MC1 and ATP5PF and ATP5ME) or (NSF and ATP5PD and ATP5ME and ATP5MC3 and ATP5PB and ATP5MG and ATP5MF and ATP5PF) or (ATP5MG and NSF and ATP5PD and ATP5MF and ATP5PB and ATP5PF and ATP5MC3 and ATP5ME) or (ATP5MG and ATP5MC2 and NSF and ATP5PD and ATP5PB and ATP5MF and ATP5PF and ATP5ME) or (ATP5MG and NSF and ATP5PD and ATP5PB and ATP5MF and ATP5PF and ATP5MC3 and ATP5ME) or (ATP5MG and NSF and ATP5PD and ATP5PF and ATP5MF and ATP5MC3 and ATP5ME and ATP5PB) or (ATP5MG and ATP5MC2 and NSF and ATP5PD and ATP5MF and ATP5PB and ATP5PF and ATP5ME) or (ATP5MC3 and NSF and ATP5MF and ATP5PB and ATP5PD and ATP5PF and ATP5ME and ATP5MG) or (ATP5MG and NSF and ATP5PD and ATP5PB and ATP5PF and ATP5MF and ATP5ME and ATP5MC3) or (ATP5MC3 and NSF and ATP5PB and ATP5PD and ATP5ME and ATP5MG and ATP5MF and ATP5PF) or (ATP5MC3 and ATP5MG and NSF and ATP5PD and ATP5MF and ATP5PB and ATP5PF and ATP5ME) or (ATP5MC2 and NSF and ATP5PD and ATP5ME and ATP5PB and ATP5MG and ATP5MF and ATP5PF) or (NSF and ATP5PB and ATP5PD and ATP5MC1 and ATP5ME and ATP5MG and ATP5PF and ATP5MF) or (NSF and ATP5MF and ATP5PD and ATP5ME and ATP5MC3 and ATP5PB and ATP5MG and ATP5PF) or (ATP5MG and NSF and ATP5PD and ATP5MC2 and ATP5MF and ATP5PF and ATP5ME and ATP5PB) or (NSF and ATP5PF and ATP5PB and ATP5PD and ATP5ME and ATP5MG and ATP5MC3 and ATP5MF) or (ATP5MG and NSF and ATP5PD and ATP5PB and ATP5PF and ATP5MC2 and ATP5MF and ATP5ME) or (ATP5MC3 and ATP5MG and NSF and ATP5PD and ATP5MF and ATP5PF and ATP5ME and ATP5PB) or (ATP5MG and NSF and ATP5MC1 and ATP5MF and ATP5PB and ATP5PD and ATP5PF and ATP5ME) or (ATP5MC3 and ATP5MG and NSF and ATP5PD and ATP5MF and ATP5PF and ATP5ME and ATP5PB) or (ATP5MC3 and NSF and ATP5MF and ATP5PD and ATP5ME and ATP5PB and ATP5MG and ATP5PF) or (ATP5MG and ATP5MC2 and NSF and ATP5PD and ATP5PB and ATP5MF and ATP5PF and ATP5ME) or (NSF and ATP5MF and ATP5PD and ATP5ME and ATP5MC3 and ATP5PB and ATP5MG and ATP5PF) or (NSF and ATP5MF and ATP5PD and ATP5MC1 and ATP5ME and ATP5PB and ATP5MG and ATP5PF) or (NSF and ATP5MF and ATP5PD and ATP5MC1 and ATP5ME and ATP5PB and ATP5MG and ATP5PF) or (NSF and ATP5PB and ATP5PD and ATP5ME and ATP5MG and ATP5MF and ATP5MC3 and ATP5PF) or (ATP5MG and NSF and ATP5PD and ATP5MF and ATP5PF and ATP5PB and ATP5ME and ATP5MC3) or (ATP5MG and NSF and ATP5PD and ATP5MF and ATP5PB and ATP5PF and ATP5ME and ATP5MC3) or (ATP5MG and NSF and ATP5PD and ATP5PB and ATP5MF and ATP5PF and ATP5ME and ATP5MC3) or (NSF and ATP5PB and ATP5PD and ATP5MC1 and ATP5ME and ATP5MG and ATP5MF and ATP5PF) or (ATP5MG and NSF and ATP5MC1 and ATP5PD and ATP5PB and ATP5PF and ATP5MF and ATP5ME) or (ATP5MC2 and NSF and ATP5MF and ATP5PD and ATP5ME and ATP5PB and ATP5MG and ATP5PF) or (NSF and ATP5PB and ATP5PD and ATP5ME and ATP5MC3 and ATP5MG and ATP5MF and ATP5PF) or (ATP5MG and NSF and ATP5PD and ATP5PF and ATP5MF and ATP5PB and ATP5MC1 and ATP5ME) or (NSF and ATP5PB and ATP5PD and ATP5PF and ATP5ME and ATP5MC3 and ATP5MG and ATP5MF) or (NSF and ATP5PD and ATP5ME and ATP5PB and ATP5MG and ATP5MC2 and ATP5MF and ATP5PF) or (NSF and ATP5MF and ATP5PB and ATP5PD and ATP5ME and ATP5MG and ATP5PF and ATP5MC3) or (ATP5MG and ATP5MC2 and NSF and ATP5PD and ATP5MF and ATP5PF and ATP5ME and ATP5PB) or (ATP5MG and NSF and ATP5PD and ATP5PF and ATP5MF and ATP5MC2 and ATP5ME and ATP5PB) or (NSF and ATP5PB and ATP5PD and ATP5MC1 and ATP5ME and ATP5MG and ATP5MF and ATP5PF) or (NSF and ATP5MF and ATP5PB and ATP5PD and ATP5PF and ATP5ME and ATP5MG and ATP5MC2) or (ATP5MG and NSF and ATP5PD and ATP5MF and ATP5PB and ATP5MC3 and ATP5PF and ATP5ME) or (ATP5MC3 and NSF and ATP5PD and ATP5PF and ATP5ME and ATP5PB and ATP5MG and ATP5MF) or (NSF and ATP5MF and ATP5PB and ATP5PD and ATP5PF and ATP5ME and ATP5MC3 and ATP5MG) or (NSF and ATP5MF and ATP5PD and ATP5ME and ATP5PB and ATP5MG and ATP5MC2 and ATP5PF) or (ATP5MG and NSF and ATP5MC1 and ATP5MF and ATP5PD and ATP5PF and ATP5ME and ATP5PB) or (ATP5MG and ATP5MC2 and NSF and ATP5PD and ATP5MF and ATP5PB and ATP5PF and ATP5ME) or (ATP5MG and NSF and ATP5PD and ATP5PB and ATP5MF and ATP5MC3 and ATP5PF and ATP5ME) or (ATP5MG and ATP5MC2 and NSF and ATP5PD and ATP5PB and ATP5PF and ATP5MF and ATP5ME) or (ATP5MC3 and NSF and ATP5PB and ATP5PD and ATP5ME and ATP5MG and ATP5MF and ATP5PF) or (ATP5MG and NSF and ATP5MC1 and ATP5PD and ATP5PB and ATP5MF and ATP5PF and ATP5ME) or (ATP5MG and NSF and ATP5MC1 and ATP5PD and ATP5MF and ATP5PB and ATP5PF and ATP5ME) or (ATP5MG and NSF and ATP5MC1 and ATP5PB and ATP5MF and ATP5PD and ATP5PF and ATP5ME) or (ATP5MG and NSF and ATP5PD and ATP5PB and ATP5MC2 and ATP5PF and ATP5MF and ATP5ME) or (NSF and ATP5PB and ATP5PF and ATP5PD and ATP5ME and ATP5MG and ATP5MC2 and ATP5MF) or (ATP5MC3 and ATP5MG and NSF and ATP5PD and ATP5MF and ATP5PF and ATP5ME and ATP5PB) or (ATP5MC3 and ATP5MG and NSF and ATP5PD and ATP5PB and ATP5MF and ATP5PF and ATP5ME) or (ATP5MG and NSF and ATP5PD and ATP5PF and ATP5PB and ATP5MF and ATP5ME and ATP5MC3) or (ATP5MC2 and NSF and ATP5PF and ATP5PB and ATP5PD and ATP5ME and ATP5MG and ATP5MF) or (NSF and ATP5MF and ATP5PD and ATP5MC1 and ATP5ME and ATP5PB and ATP5MG and ATP5PF) or (ATP5MG and NSF and ATP5MC1 and ATP5MF and ATP5PF and ATP5PB and ATP5PD and ATP5ME) or (NSF and ATP5PF and ATP5PB and ATP5PD and ATP5ME and ATP5MG and ATP5MC2 and ATP5MF) or (ATP5MG and NSF and ATP5MC1 and ATP5PD and ATP5MF and ATP5PF and ATP5ME and ATP5PB) or (ATP5MG and NSF and ATP5PD and ATP5PF and ATP5PB and ATP5MF and ATP5MC1 and ATP5ME) or (ATP5MG and NSF and ATP5MC1 and ATP5PD and ATP5MF and ATP5PB and ATP5PF and ATP5ME) or (ATP5MC3 and ATP5MG and NSF and ATP5PD and ATP5MF and ATP5PF and ATP5ME and ATP5PB) or (ATP5MC3 and ATP5MG and NSF and ATP5PD and ATP5PB and ATP5MF and ATP5PF and ATP5ME)or (ATP5MG and NSF and ATP5PD and ATP5PF and ATP5MF and ATP5MC3 and ATP5ME and ATP5PB) or (NSF and ATP5PB and ATP5PD and ATP5ME and ATP5MC3 and ATP5MG and ATP5MF and ATP5PF) or (ATP5MG and NSF and ATP5PD and ATP5MF and ATP5MC2 and ATP5PF and ATP5ME and ATP5PB) or (ATP5MG and NSF and ATP5MC1 and ATP5PD and ATP5MF and ATP5PB and ATP5PF and ATP5ME) or (ATP5MG and NSF and ATP5MC1 and ATP5PB and ATP5PD and ATP5MF and ATP5PF and ATP5ME) or (ATP5MG and NSF and ATP5PD and ATP5MF and ATP5PF and ATP5ME and ATP5MC3 and ATP5PB) or (ATP5MC3 and ATP5MG and NSF and ATP5PD and ATP5MF and ATP5PF and ATP5ME and ATP5PB) or (ATP5MC2 and NSF and ATP5MF and ATP5PB and ATP5PD and ATP5ME and ATP5MG and ATP5PF) or (NSF and ATP5PD and ATP5ME and ATP5PB and ATP5MG and ATP5MC2 and ATP5PF and ATP5MF) or (ATP5MG and NSF and ATP5PD and ATP5MF and ATP5PF and ATP5MC1 and ATP5ME and ATP5PB) or (ATP5MG and NSF and ATP5MC1 and ATP5PD and ATP5MF and ATP5PF and ATP5ME and ATP5PB) or (ATP5MG and NSF and ATP5PD and ATP5MF and ATP5PF and ATP5ME and ATP5MC3 and ATP5PB) or (ATP5MG and NSF and ATP5PD and ATP5MC2 and ATP5PB and ATP5MF and ATP5PF and ATP5ME) or (ATP5MC3 and NSF and ATP5PB and ATP5PF and ATP5PD and ATP5ME and ATP5MG and ATP5MF) or (ATP5MG and NSF and ATP5MC1 and ATP5PD and ATP5MF and ATP5PF and ATP5ME and ATP5PB) or (ATP5MC3 and NSF and ATP5PB and ATP5PD and ATP5PF and ATP5ME and ATP5MG and ATP5MF) or (ATP5MC2 and NSF and ATP5PD and ATP5ME and ATP5PB and ATP5MG and ATP5PF and ATP5MF) or (ATP5MG and NSF and ATP5PD and ATP5MF and ATP5PB and ATP5PF and ATP5ME and ATP5MC3) or (ATP5MG and NSF and ATP5PD and ATP5MF and ATP5MC2 and ATP5PF and ATP5ME and ATP5PB) or (ATP5MG and ATP5MC2 and NSF and ATP5PD and ATP5MF and ATP5PF and ATP5ME and ATP5PB) or (ATP5MG and NSF and ATP5PD and ATP5MF and ATP5PB and ATP5PF and ATP5MC1 and ATP5ME) or (NSF and ATP5PB and ATP5PD and ATP5PF and ATP5ME and ATP5MG and ATP5MF and ATP5MC3) or (ATP5MG and NSF and ATP5PD and ATP5PB and ATP5MF and ATP5PF and ATP5ME and ATP5MC3) or (ATP5MC2 and NSF and ATP5PF and ATP5PD and ATP5ME and ATP5PB and ATP5MG and ATP5MF) or (NSF and ATP5PB and ATP5PD and ATP5ME and ATP5MC3 and ATP5MG and ATP5PF and ATP5MF) or (ATP5MG and ATP5MC2 and NSF and ATP5PD and ATP5PB and ATP5MF and ATP5PF and ATP5ME) or (ATP5MG and ATP5MC2 and NSF and ATP5PD and ATP5MF and ATP5PB and ATP5PF and ATP5ME) or (ATP5MG and NSF and ATP5PD and ATP5PF and ATP5MF and ATP5MC1 and ATP5ME and ATP5PB) or (ATP5MG and NSF and ATP5MC1 and ATP5PD and ATP5MF and ATP5PF and ATP5ME and ATP5PB) or (ATP5MG and NSF and ATP5MC1 and ATP5MF and ATP5PB and ATP5PD and ATP5PF and ATP5ME) or (NSF and ATP5PB and ATP5PD and ATP5ME and ATP5MG and ATP5PF and ATP5MC3 and ATP5MF) or (ATP5MG and NSF and ATP5MC1 and ATP5PD and ATP5MF and ATP5PB and ATP5PF and ATP5ME) or (NSF and ATP5PD and ATP5ME and ATP5PB and ATP5MG and ATP5MC2 and ATP5PF and ATP5MF) or (ATP5MC3 and ATP5MG and NSF and ATP5PD and ATP5PF and ATP5PB and ATP5MF and ATP5ME) or (ATP5MG and NSF and ATP5MC1 and ATP5PB and ATP5MF and ATP5PD and ATP5PF and ATP5ME) or (NSF and ATP5PB and ATP5PD and ATP5PF and ATP5ME and ATP5MC3 and ATP5MG and ATP5MF) or (NSF and ATP5PF and ATP5PB and ATP5PD and ATP5MC1 and ATP5ME and ATP5MG and ATP5MF) or (ATP5MG and NSF and ATP5PD and ATP5MF and ATP5PB and ATP5PF and ATP5MC2 and ATP5ME) or (ATP5MG and NSF and ATP5PD and ATP5PF and ATP5MF and ATP5PB and ATP5MC3 and ATP5ME) or (ATP5MG and NSF and ATP5PD and ATP5MF and ATP5PB and ATP5PF and ATP5MC3 and ATP5ME) or (NSF and ATP5PD and ATP5PF and ATP5ME and ATP5PB and ATP5MG and ATP5MF and ATP5MC3) or (NSF and ATP5MF and ATP5PD and ATP5ME and ATP5PB and ATP5MG and ATP5MC2 and ATP5PF) or (NSF and ATP5MF and ATP5PF and ATP5PB and ATP5PD and ATP5ME and ATP5MG and ATP5MC3) or (NSF and ATP5PB and ATP5PD and ATP5ME and ATP5MG and ATP5MC2 and ATP5PF and ATP5MF) or (ATP5MC2 and NSF and ATP5MF and ATP5PB and ATP5PD and ATP5ME and ATP5MG and ATP5PF) or (ATP5MC3 and NSF and ATP5PB and ATP5PF and ATP5PD and ATP5ME and ATP5MG and ATP5MF) or (NSF and ATP5PB and ATP5PD and ATP5MC1 and ATP5ME and ATP5MG and ATP5MF and ATP5PF) or (ATP5MG and NSF and ATP5PD and ATP5PB and ATP5PF and ATP5MF and ATP5MC1 and ATP5ME) or (NSF and ATP5PB and ATP5PD and ATP5ME and ATP5MG and ATP5MC2 and ATP5MF and ATP5PF) or (NSF and ATP5MF and ATP5PB and ATP5PD and ATP5MC1 and ATP5ME and ATP5MG and ATP5PF) or (ATP5MG and NSF and ATP5PD and ATP5MF and ATP5PF and ATP5MC3 and ATP5ME and ATP5PB) or (NSF and ATP5PD and ATP5ME and ATP5PB and ATP5MG and ATP5MC2 and ATP5MF and ATP5PF) or (ATP5MG and NSF and ATP5PD and ATP5PB and ATP5PF and ATP5MF and ATP5MC1 and ATP5ME) or (ATP5MG and NSF and ATP5MC1 and ATP5MF and ATP5PB and ATP5PD and ATP5PF and ATP5ME) or (NSF and ATP5MF and ATP5PB and ATP5PD and ATP5ME and ATP5MG and ATP5PF and ATP5MC3) or (NSF and ATP5PB and ATP5PD and ATP5MC1 and ATP5ME and ATP5MG and ATP5MF and ATP5PF) or (ATP5MG and NSF and ATP5MC1 and ATP5MF and ATP5PF and ATP5PD and ATP5ME and ATP5PB) or (ATP5MG and NSF and ATP5PD and ATP5PB and ATP5MC2 and ATP5MF and ATP5PF and ATP5ME) or (NSF and ATP5PB and ATP5PD and ATP5PF and ATP5ME and ATP5MG and ATP5MF and ATP5MC3) or (ATP5MC2 and NSF and ATP5PF and ATP5PD and ATP5ME and ATP5PB and ATP5MG and ATP5MF) or (ATP5MG and NSF and ATP5MC1 and ATP5MF and ATP5PB and ATP5PD and ATP5PF and ATP5ME) or (NSF and ATP5PB and ATP5PD and ATP5ME and ATP5MC3 and ATP5MG and ATP5MF and ATP5PF) or (NSF and ATP5PB and ATP5PD and ATP5MC1 and ATP5ME and ATP5MG and ATP5PF and ATP5MF) or (ATP5MG and NSF and ATP5PD and ATP5MF and ATP5PF and ATP5ME and ATP5MC3 and ATP5PB) or (ATP5MG and NSF and ATP5PD and ATP5MC2 and ATP5MF and ATP5PF and ATP5ME and ATP5PB) or (ATP5MG and NSF and ATP5MC1 and ATP5PD and ATP5MF and ATP5PF and ATP5ME and ATP5PB) or (NSF and ATP5PB and ATP5PD and ATP5ME and ATP5MG and ATP5MC2 and ATP5MF and ATP5PF) or (NSF and ATP5MF and ATP5PF and ATP5PD and ATP5ME and ATP5MC3 and ATP5PB and ATP5MG) or (ATP5MC3 and NSF and ATP5PF and ATP5PB and ATP5PD and ATP5ME and ATP5MG and ATP5MF) or (NSF and ATP5PB and ATP5PD and ATP5ME and ATP5MG and ATP5PF and ATP5MC3 and ATP5MF) or (ATP5MC3 and NSF and ATP5PD and ATP5ME and ATP5PB and ATP5MG and ATP5PF and ATP5MF) or (ATP5MG and NSF and ATP5MC1 and ATP5PD and ATP5MF and ATP5PB and ATP5PF and ATP5ME) or (ATP5MG and ATP5MC2 and NSF and ATP5PD and ATP5PB and ATP5MF and ATP5PF and ATP5ME) or (ATP5MG and ATP5MC2 and NSF and ATP5PD and ATP5MF and ATP5PF and ATP5ME and ATP5PB) or (ATP5MC2 and NSF and ATP5PB and ATP5PD and ATP5ME and ATP5MG and ATP5PF and ATP5MF) or (NSF and ATP5MF and ATP5PF and ATP5PD and ATP5MC1 and ATP5ME and ATP5PB and ATP5MG) or (ATP5MG and NSF and ATP5PD and ATP5MF and ATP5PF and ATP5MC3 and ATP5ME and ATP5PB) or (ATP5MG and ATP5MC2 and NSF and ATP5PD and ATP5MF and ATP5PB and ATP5PF and ATP5ME) or (ATP5MG and ATP5MC2 and NSF and ATP5PD and ATP5PB and ATP5PF and ATP5MF and ATP5ME) or (ATP5MC3 and ATP5MG and NSF and ATP5PD and ATP5PB and ATP5MF and ATP5PF and ATP5ME) or (ATP5MC3 and NSF and ATP5MF and ATP5PB and ATP5PD and ATP5ME and ATP5MG and ATP5PF) or (NSF and ATP5PB and ATP5PD and ATP5ME and ATP5MC3 and ATP5MG and ATP5PF and ATP5MF) or (NSF and ATP5PF and ATP5PD and ATP5ME and ATP5PB and ATP5MG and ATP5MC3 and ATP5MF) or (ATP5MC2 and NSF and ATP5PD and ATP5PF and ATP5ME and ATP5PB and ATP5MG and ATP5MF) or (ATP5MG and NSF and ATP5PD and ATP5MF and ATP5PB and ATP5PF and ATP5MC3 and ATP5ME) or (NSF and ATP5MF and ATP5PB and ATP5PF and ATP5PD and ATP5ME and ATP5MG and ATP5MC3) or (NSF and ATP5PD and ATP5ME and ATP5PB and ATP5MG and ATP5PF and ATP5MC3 and ATP5MF) or (ATP5MG and NSF and ATP5PD and ATP5MF and ATP5PB and ATP5MC1 and ATP5PF and ATP5ME) or (ATP5MC2 and NSF and ATP5MF and ATP5PB and ATP5PD and ATP5ME and ATP5MG and ATP5PF) or (ATP5MG and NSF and ATP5PD and ATP5PB and ATP5MF and ATP5PF and ATP5ME and ATP5MC3) or (NSF and ATP5MF and ATP5PB and ATP5PD and ATP5ME and ATP5MG and ATP5MC2 and ATP5PF) or (NSF and ATP5PB and ATP5PD and ATP5ME and ATP5MG and ATP5MC3 and ATP5MF and ATP5PF) or (ATP5MG and NSF and ATP5PD and ATP5MF and ATP5MC2 and ATP5PB and ATP5PF and ATP5ME) or (ATP5MG and NSF and ATP5PD and ATP5PF and ATP5MF and ATP5MC1 and ATP5ME and ATP5PB) or (ATP5MG and NSF and ATP5MC1 and ATP5PD and ATP5PF and ATP5MF and ATP5PB and ATP5ME) or (NSF and ATP5MF and ATP5PD and ATP5PF and ATP5ME and ATP5MC3 and ATP5PB and ATP5MG) or (ATP5MG and NSF and ATP5MC1 and ATP5PD and ATP5MF and ATP5PB and ATP5PF and ATP5ME) or (ATP5MG and NSF and ATP5PD and ATP5MF and ATP5PB and ATP5PF and ATP5ME and ATP5MC3) or (NSF and ATP5PD and ATP5PF and ATP5ME and ATP5PB and ATP5MG and ATP5MC2 and ATP5MF) or (ATP5MC2 and NSF and ATP5MF and ATP5PD and ATP5ME and ATP5PB and ATP5MG and ATP5PF) or (ATP5MG and NSF and ATP5MC1 and ATP5MF and ATP5PB and ATP5PD and ATP5PF and ATP5ME) or (ATP5MC3 and NSF and ATP5PB and ATP5PD and ATP5ME and ATP5MG and ATP5PF and ATP5MF) or (ATP5MG and NSF and ATP5PD and ATP5PB and ATP5MF and ATP5PF and ATP5ME and ATP5MC3) or (ATP5MG and NSF and ATP5PD and ATP5MF and ATP5MC1 and ATP5PF and ATP5ME and ATP5PB) or (ATP5MG and ATP5MC2 and NSF and ATP5PD and ATP5MF and ATP5PB and ATP5PF and ATP5ME) or (ATP5MG and NSF and ATP5PD and ATP5MF and ATP5PF and ATP5ME and ATP5MC3 and ATP5PB) or (ATP5MC2 and NSF and ATP5PB and ATP5PD and ATP5ME and ATP5MG and ATP5MF and ATP5PF) or (ATP5MC3 and NSF and ATP5PB and ATP5PD and ATP5ME and ATP5MG and ATP5MF and ATP5PF) or (ATP5MC3 and NSF and ATP5MF and ATP5PD and ATP5ME and ATP5PB and ATP5MG and ATP5PF) or (ATP5MG and NSF and ATP5MC1 and ATP5PF and ATP5MF and ATP5PB and ATP5PD and ATP5ME) or (ATP5MG and NSF and ATP5MC1 and ATP5MF and ATP5PD and ATP5PF and ATP5ME and ATP5PB) or (NSF and ATP5MF and ATP5PF and ATP5PB and ATP5PD and ATP5ME and ATP5MC3 and ATP5MG) or (ATP5MG and NSF and ATP5MC1 and ATP5PD and ATP5PB and ATP5PF and ATP5MF and ATP5ME) or (NSF and ATP5PF and ATP5PB and ATP5PD and ATP5ME and ATP5MC3 and ATP5MG and ATP5MF) or (ATP5MG and NSF and ATP5PD and ATP5MC2 and ATP5PB and ATP5PF and ATP5MF and ATP5ME) or (ATP5MG and NSF and ATP5PD and ATP5MF and ATP5PB and ATP5PF and ATP5ME and ATP5MC3) or (ATP5MC3 and NSF and ATP5MF and ATP5PB and ATP5PD and ATP5PF and ATP5ME and ATP5MG) or (NSF and ATP5MF and ATP5PB and ATP5PF and ATP5PD and ATP5ME and ATP5MC3 and ATP5MG) or (ATP5MG and NSF and ATP5PD and ATP5MF and ATP5PB and ATP5PF and ATP5MC3 and ATP5ME) or (ATP5MC3 and ATP5MG and NSF and ATP5PD and ATP5PF and ATP5MF and ATP5ME and ATP5PB) or (ATP5MG and NSF and ATP5PD and ATP5PB and ATP5PF and ATP5MF and ATP5MC1 and ATP5ME) or (NSF and ATP5MF and ATP5PB and ATP5PD and ATP5ME and ATP5MG and ATP5PF and ATP5MC3) or (ATP5MG and NSF and ATP5MC1 and ATP5PD and ATP5PB and ATP5PF and ATP5MF and ATP5ME) or (NSF and ATP5PB and ATP5PD and ATP5PF and ATP5ME and ATP5MG and ATP5MC2 and ATP5MF) or (NSF and ATP5PD and ATP5PF and ATP5MC1 and ATP5ME and ATP5PB and ATP5MG and ATP5MF) or (NSF and ATP5PD and ATP5ME and ATP5PB and ATP5MG and ATP5MC2 and ATP5MF and ATP5PF) or (ATP5MC2 and NSF and ATP5PB and ATP5PD and ATP5ME and ATP5MG and ATP5MF and ATP5PF) or (ATP5MC3 and ATP5MG and NSF and ATP5PD and ATP5MF and ATP5PF and ATP5ME and ATP5PB) or (ATP5MG and NSF and ATP5MC1 and ATP5PB and ATP5PF and ATP5MF and ATP5PD and ATP5ME) or (ATP5MG and NSF and ATP5MC1 and ATP5PD and ATP5MF and ATP5PB and ATP5PF and ATP5ME) or (ATP5MG and NSF and ATP5PD and ATP5PB and ATP5PF and ATP5MF and ATP5MC3 and ATP5ME) or (NSF and ATP5PB and ATP5PD and ATP5ME and ATP5MG and ATP5MC2 and ATP5PF and ATP5MF) or (ATP5MG and NSF and ATP5PD and ATP5MF and ATP5MC2 and ATP5PF and ATP5ME and ATP5PB) or (NSF and ATP5MF and ATP5PB and ATP5PD and ATP5ME and ATP5MC3 and ATP5MG and ATP5PF) or (NSF and ATP5MF and ATP5PD and ATP5ME and ATP5MC3 and ATP5PB and ATP5MG and ATP5PF) or (NSF and ATP5MF and ATP5PF and ATP5PD and ATP5ME and ATP5PB and ATP5MG and ATP5MC3) or (ATP5MG and NSF and ATP5PD and ATP5PB and ATP5PF and ATP5MF and ATP5MC2 and ATP5ME) or (ATP5MC3 and NSF and ATP5PD and ATP5ME and ATP5PB and ATP5MG and ATP5MF and ATP5PF) or (ATP5MG and ATP5MC2 and NSF and ATP5PD and ATP5MF and ATP5PB and ATP5PF and ATP5ME) or (NSF and ATP5PB and ATP5PD and ATP5ME and ATP5MC3 and ATP5MG and ATP5MF and ATP5PF) or (ATP5MG and NSF and ATP5PD and ATP5MF and ATP5MC2 and ATP5PB and ATP5PF and ATP5ME) or (ATP5MC3 and ATP5MG and NSF and ATP5PD and ATP5PB and ATP5PF and ATP5MF and ATP5ME) or (ATP5MC3 and ATP5MG and NSF and ATP5PD and ATP5PF and ATP5MF and ATP5ME and ATP5PB) or (ATP5MG and NSF and ATP5PD and ATP5PB and ATP5MF and ATP5PF and ATP5MC1 and ATP5ME) or (NSF and ATP5PB and ATP5PD and ATP5PF and ATP5MC1 and ATP5ME and ATP5MG and ATP5MF) or (ATP5MC2 and NSF and ATP5PD and ATP5ME and ATP5PB and ATP5MG and ATP5MF and ATP5PF) or (ATP5MC2 and NSF and ATP5MF and ATP5PB and ATP5PD and ATP5ME and ATP5MG and ATP5PF) or (ATP5MG and NSF and ATP5PD and ATP5PB and ATP5MF and ATP5MC1 and ATP5PF and ATP5ME) or (ATP5MG and NSF and ATP5MC1 and ATP5MF and ATP5PB and ATP5PF and ATP5PD and ATP5ME) or (ATP5MC3 and ATP5MG and NSF and ATP5PD and ATP5PF and ATP5MF and ATP5PB and ATP5ME) or (NSF and ATP5PB and ATP5PD and ATP5ME and ATP5MG and ATP5MC2 and ATP5MF and ATP5PF)or (ATP5MC3 and ATP5MG and NSF and ATP5PD and ATP5PB and ATP5PF and ATP5MF and ATP5ME) or (ATP5MG and NSF and ATP5PD and ATP5MF and ATP5PF and ATP5ME and ATP5MC3 and ATP5PB) or (NSF and ATP5PB and ATP5PF and ATP5PD and ATP5MC1 and ATP5ME and ATP5MG and ATP5MF) or (ATP5MG and NSF and ATP5MC1 and ATP5PD and ATP5MF and ATP5PF and ATP5ME and ATP5PB) or (ATP5MG and NSF and ATP5PD and ATP5MF and ATP5PB and ATP5PF and ATP5MC1 and ATP5ME) or (NSF and ATP5MF and ATP5PB and ATP5PD and ATP5MC1 and ATP5ME and ATP5MG and ATP5PF) or (ATP5MG and ATP5MC2 and NSF and ATP5PD and ATP5PB and ATP5MF and ATP5PF and ATP5ME)) and (ATP5PO and ATP5MGL and DMAC2L)

6. NADH2 u10mi
   5 H+ [mitochondrion] + NADH [mitochondrion] + Ubiquinone-10 [mitochondrion] => NAD+ [mitochondrion] + Ubiquinol-10 [mitochondrion] + 4 H+ [mitochondrial intermembrane space]
   Genes: (NDUFB9 and NDUFS2 and NDUFS1 and NDUFA6 and NDUFA12 and NDUFB3 and NDUFB4 and NDUFS6 and NDUFC2 and NDUFA3 and NDUFA1 and NDUFS7 and NDUFS8 and NDUFB6 and NDUFC1 and NDUFA10 and NDUFS5 and NDUFB10 and MT-ND3 and TUSC3 and NDUFS3 and MT-ND6 and MT-ND4L and NDUFB1 and NDUFA7 and NDUFV1 and NDUFA5 and MT-ND4 and COXFA4 and NDUFA13 and NDUFB8 and NDUFA9 and NDUFA11 and NDUFB5 and NDUFS4 and NDUFB7 and MT-ND2 and NDUFA2 and NDUFA8 and NDUFB2 and MT-ND1 and NDUFV3 and NDUFAB1 and NDUFV2 and MT-ND5) or (NDUFB9 and NDUFS2 and NDUFS1 and NDUFA12 and NDUFA6 and NDUFB3 and NDUFB4 and NDUFS6 and NDUFA3 and NDUFC2 and NDUFA1 and NDUFS7 and NDUFS8 and TUSC3 and NDUFC1 and NDUFV3 and NDUFA10 and NDUFS5 and NDUFB10 and MT-ND3 and NDUFS3 and MT-ND6 and NDUFB6 and MT-ND4L and NDUFB1 and NDUFA7 and NDUFA5 and NDUFV1 and MT-ND4 and COXFA4 and NDUFA13 and NDUFB8 and NDUFA9 and NDUFA11 and NDUFB5 and NDUFS4 and MT-ND2 and NDUFB7 and NDUFA2 and NDUFA8 and NDUFB2 and NDUFAB1 and MT-ND1 and MT-ND5 and NDUFV2) or (NDUFB9 and NDUFS2 and NDUFS1 and NDUFA12 and NDUFA6 and NDUFB3 and NDUFB4 and NDUFS6 and NDUFC2 and NDUFA3 and NDUFS7 and NDUFA1 and NDUFS8 and TUSC3 and NDUFB6 and NDUFC1 and NDUFA10 and NDUFS5 and NDUFB10 and MT-ND3 and NDUFS3 and MT-ND6 and MT-ND4L and NDUFB1 and NDUFA7 and NDUFA5 and NDUFV1 and MT-ND4 and COXFA4 and NDUFA13 and NDUFB8 and NDUFA9 and NDUFB5 and NDUFA11 and NDUFS4 and MT-ND2 and NDUFB7 and NDUFA2 and NDUFA8 and NDUFB2 and NDUFV3 and NDUFAB1 and MT-ND1 and MT-ND5 and NDUFV2) or (NDUFB9 and NDUFS2 and NDUFS1 and NDUFA6 and NDUFA12 and NDUFB3 and NDUFB4 and NDUFS6 and NDUFC2 and NDUFA3 and NDUFS7 and NDUFA1 and NDUFS8 and NDUFC1 and NDUFA10 and NDUFS5 and MT-ND3 and NDUFB10 and NDUFS3 and TUSC3 and MT-ND6 and NDUFB6 and MT-ND4L and NDUFB1 and NDUFA7 and NDUFV1 and NDUFA5 and MT-ND4 and COXFA4 and NDUFA13 and NDUFB8 and NDUFA9 and NDUFB5 and NDUFA11 and NDUFS4 and NDUFB7 and MT-ND2 and NDUFA2 and NDUFA8 and NDUFB2 and NDUFAB1 and MT-ND1 and NDUFV3 and NDUFV2 and MT-ND5) or (NDUFB9 and NDUFS2 and NDUFS1 and NDUFA12 and NDUFA6 and NDUFB3 and NDUFB4 and NDUFS6 and NDUFA3 and NDUFC2 and NDUFA1 and NDUFS7 and NDUFS8 and NDUFC1 and NDUFV3 and NDUFA10 and NDUFS5 and NDUFB10 and MT-ND3 and NDUFS3 and TUSC3 and MT-ND6 and MT-ND4L and NDUFB6 and NDUFB1 and NDUFA7 and NDUFV1 and NDUFA5 and MT-ND4 and COXFA4 and NDUFA13 and NDUFB8 and NDUFA9 and NDUFA11 and NDUFB5 and NDUFS4 and NDUFB7 and MT-ND2 and NDUFA2 and NDUFA8 and NDUFB2 and NDUFAB1 and MT-ND1 and MT-ND5 and NDUFV2) or (NDUFB9 and NDUFS2 and NDUFS1 and NDUFA12 and NDUFA6 and NDUFB3 and NDUFB4 and NDUFS6 and NDUFA3 and NDUFC2 and NDUFS7 and NDUFA1 and NDUFS8 and NDUFB6 and NDUFC1 and NDUFV3 and NDUFA10 and NDUFS5 and MT-ND3 and NDUFB10 and NDUFS3 and TUSC3 and MT-ND6 and MT-ND4L and NDUFB1 and NDUFA7 and NDUFV1 and NDUFA5 and MT-ND4 and COXFA4 and NDUFA13 and NDUFB8 and NDUFA9 and NDUFA11 and NDUFB5 and NDUFS4 and NDUFB7 and MT-ND2 and NDUFA2 and NDUFA8 and NDUFB2 and MT-ND1 and NDUFAB1 and NDUFV2 and MT-ND5) or (NDUFB9 and NDUFS2 and NDUFS1 and NDUFA6 and NDUFA12 and NDUFB3 and NDUFB4 and NDUFS6 and NDUFC2 and NDUFA3 and NDUFA1 and NDUFS7 and NDUFS8 and TUSC3 and NDUFC1 and NDUFA10 and NDUFS5 and MT-ND3 and NDUFB10 and NDUFS3 and MT-ND6 and NDUFB6 and MT-ND4L and NDUFB1 and NDUFA7 and NDUFV1 and NDUFA5 and MT-ND4 and COXFA4 and NDUFA13 and NDUFB8 and NDUFA9 and NDUFB5 and NDUFA11 and NDUFS4 and NDUFB7 and MT-ND2 and NDUFA2 and NDUFA8 and NDUFB2 and MT-ND1 and NDUFV3 and NDUFAB1 and MT-ND5 and NDUFV2) or (NDUFB9 and NDUFS2 and NDUFS1 and NDUFA6 and NDUFA12 and NDUFB3 and NDUFB4 and NDUFS6 and NDUFC2 and NDUFA3 and NDUFS7 and NDUFA1 and NDUFS8 and TUSC3 and NDUFB6 and NDUFC1 and NDUFV3 and NDUFA10 and NDUFS5 and MT-ND3 and NDUFB10 and NDUFS3 and MT-ND6 and MT-ND4L and NDUFB1 and NDUFA7 and NDUFA5 and NDUFV1 and MT-ND4 and COXFA4 and NDUFA13 and NDUFB8 and NDUFA9 and NDUFB5 and NDUFA11 and NDUFS4 and NDUFB7 and MT-ND2 and NDUFA2 and NDUFA8 and NDUFB2 and NDUFAB1 and MT-ND1 and MT-ND5 and NDUFV2 and NDUFB11)

7. CYOR u10mi
   2 H+ [mitochondrion] + 2 Ferricytochrome C [mitochondrion] + Ubiquinol-10 [mitochondrion] => Ubiquinone-10 [mitochondrion] + 2 Ferrocytochrome C [mitochondrion] + 4 H+ [mitochondrial intermembrane space]
   Genes: (UQCRC1 and UQCRH and MT-CYB and UQCR10 and UQCR11 and UQCRC2 and UQCRFS1 and CYC1 and UQCRQ and UQCRB) or (UQCRC1 and UQCRH and MT-CYB and UQCR10 and UQCR11 and UQCRC2 and CYC1 and UQCRFS1 and UQCRQ and UQCRB)

8. CYOOm3i
   Oxygen [mitochondrion] + 7.92 H+ [mitochondrion] + 4 Ferrocytochrome C [mitochondrion] => 1.96 H2O [mitochondrion] + 4 Ferricytochrome C [mitochondrion] + 0.02 Superoxide [mitochondrion] + 4 H+ [mitochondrial intermembrane space]
   Genes: COX8A and COX7A2 and COX5B and COX4I1 and COX8C and COX7A2L and COX7C and MT-CO1 and COX7B and COX6A2 and COX6C and MT-CO2 and COX5A and COX6B2 and MT-CO3 and COX7B2 and COX7A1 and COX6B1 and COX4I2 and COX6A1

Subsystem: Oxidative phosphorylation